Metabolic pathways - Ancylobacter polymorphus (part 5 of 8)
KEGG pathway apol01100
Organism: Ancylobacter polymorphus (Prokaryotes > Bacteria > Alphaproteobacteria > Ancylobacter)
The steps and any description are KEGG's general ones. This genome's genes are matched to them by orthology.

Methanofuran biosynthesis (module M00935, partly present)
3. [5-(Aminomethyl)furan-3-yl]methyl phosphate <=> [5-(Aminomethyl)furan-3-yl]methyl diphosphate. Reaction R11039. No gene is listed for this step.
4. New starting compound: L-Tyrosine <=> Tyramine. Reaction R00736. No gene is listed for this step.
5. Tyramine <=> gamma-Glutamyltyramine. ATP + Tyramine + L-Glutamate <=> ADP + Orthophosphate + gamma-Glutamyltyramine (R10902, EC 6.3.4.24). Catalysed by tyramine---L-glutamate ligase: K9D25_20210.
6. [5-(Aminomethyl)furan-3-yl]methyl diphosphate + gamma-Glutamyltyramine <=> (4-{4-[2-(gamma-L-Glutamylamino)ethyl]phenoxymethyl}furan-2-yl)methanamine. [5-(Aminomethyl)furan-3-yl]methyl diphosphate + gamma-Glutamyltyramine <=> (4-{4-[2-(gamma-L-Glutamylamino)ethyl]phenoxymethyl}furan-2-yl)methanamine + Diphosphate (R11040, EC 2.5.1.131). Catalysed by (4-(4-[2-(gamma-L-glutamylamino)ethyl]phenoxymethyl)furan-2-yl)methanamine synthase: K9D25_20215.

Thiamine salvage pathway, HMP/HET => TMP (module M00899, partly present)
1. 5-(2-Hydroxyethyl)-4-methylthiazole <=> 4-Methyl-5-(2-phosphooxyethyl)thiazole. Reaction R04448. No gene is listed for this step.
2. New starting compound: 4-Amino-5-hydroxymethyl-2-methylpyrimidine <=> 4-Amino-2-methyl-5-(phosphooxymethyl)pyrimidine. ATP + 4-Amino-5-hydroxymethyl-2-methylpyrimidine <=> ADP + 4-Amino-2-methyl-5-(phosphooxymethyl)pyrimidine (R03471, EC 2.7.1.49). Catalysed by hydroxymethylpyrimidine/phosphomethylpyrimidine kinase: thiD.
3. 4-Amino-2-methyl-5-(phosphooxymethyl)pyrimidine <=> 4-Amino-5-hydroxymethyl-2-methylpyrimidine diphosphate. Reaction R04509 (thiD), as in step 7 of module M00895.
4. 4-Amino-5-hydroxymethyl-2-methylpyrimidine diphosphate + 4-Methyl-5-(2-phosphooxyethyl)thiazole <=> Thiamin monophosphate. 4-Amino-5-hydroxymethyl-2-methylpyrimidine diphosphate + 4-Methyl-5-(2-phosphooxyethyl)thiazole <=> Diphosphate + Thiamin monophosphate (R03223, EC 2.5.1.3). Catalysed by thiamine-phosphate pyrophosphorylase: K9D25_09560, K9D25_12040.

UDP-MurNAc biosynthesis, anhMurNAc => UDP-MurNAc (module M00996, partly present)
1. 1,6-Anhydro-N-acetyl-beta-muramate <=> N-Acetylmuramic acid 6-phosphate. ATP + 1,6-Anhydro-N-acetyl-beta-muramate + H2O <=> ADP + N-Acetylmuramic acid 6-phosphate (R12755, EC 2.7.1.170). Catalysed by anhydro-N-acetylmuramic acid kinase: K9D25_18190.
2. N-Acetylmuramic acid 6-phosphate <=> N-Acetylmuramate. Reaction R11785. No gene is listed for this step.
3. N-Acetylmuramate <=> N-Acetylmuramic acid alpha-1-phosphate. N-Acetylmuramate + ATP <=> N-Acetylmuramic acid alpha-1-phosphate + ADP (R11024, EC 2.7.1.221). Catalysed by N-acetylmuramate 1-kinase: tsaE (K9D25_11475).
4. N-Acetylmuramic acid alpha-1-phosphate <=> UDP-N-acetylmuramate. N-Acetylmuramic acid alpha-1-phosphate + UTP <=> UDP-N-acetylmuramate + Diphosphate (R11025, EC 2.7.7.99). Catalysed by N-acetyl-alpha-D-muramate 1-phosphate uridylyltransferase: K9D25_11480.

C10-C20 isoprenoid biosynthesis, bacteria (module M00364, partly present)
1. Dimethylallyl diphosphate + Isopentenyl diphosphate <=> Geranyl diphosphate. Dimethylallyl diphosphate + Isopentenyl diphosphate <=> Diphosphate + Geranyl diphosphate (R01658, EC 2.5.1.1). Catalysed by farnesyl diphosphate synthase: K9D25_10905.
2. Geranyl diphosphate + Isopentenyl diphosphate <=> trans,trans-Farnesyl diphosphate. Geranyl diphosphate + Isopentenyl diphosphate <=> Diphosphate + trans,trans-Farnesyl diphosphate (R02003, EC 2.5.1.10). Catalysed by farnesyl diphosphate synthase: K9D25_10905.
3. trans,trans-Farnesyl diphosphate + Isopentenyl diphosphate <=> Geranylgeranyl diphosphate. Reaction R02061. No gene is listed for this step.

Methionine degradation (module M00035, partly present)
1. L-Methionine <=> S-Adenosyl-L-methionine. Orthophosphate + Diphosphate + S-Adenosyl-L-methionine <=> ATP + L-Methionine + H2O (R00177, EC 2.5.1.6). Catalysed by S-adenosylmethionine synthetase: metK (K9D25_05015).
2. S-Adenosyl-L-methionine <=> S-Adenosyl-L-homocysteine. Reaction R04858. No gene is listed for this step.
3. S-Adenosyl-L-homocysteine <=> L-Homocysteine. S-Adenosyl-L-homocysteine + H2O <=> Adenosine + L-Homocysteine (R00192, EC 3.13.2.1). Catalysed by adenosylhomocysteinase: ahcY (K9D25_03705).
4. L-Serine + L-Homocysteine <=> L-Cystathionine. Reaction R01290. No gene is listed for this step.

GABA biosynthesis, eukaryotes, putrescine => GABA (module M00135, partly present)
1. Putrescine <=> N-Acetylputrescine. Reaction R01156. No gene is listed for this step.
2. N-Acetylputrescine <=> N4-Acetylaminobutanal. N-Acetylputrescine + H2O + Oxygen <=> N4-Acetylaminobutanal + Ammonia + Hydrogen peroxide (R04025, EC 1.4.3.4). Catalysed by monoamine oxidase: K9D25_09470, K9D25_21040.
3. N4-Acetylaminobutanal <=> 4-Acetamidobutanoate. N4-Acetylaminobutanal + NAD+ + H2O <=> 4-Acetamidobutanoate + NADH + H+ (R05050, EC 1.2.1.3). Catalysed by aldehyde dehydrogenase (NAD+): K9D25_00995, K9D25_01285, K9D25_21455, K9D25_22560, K9D25_22750.
4. 4-Acetamidobutanoate <=> 4-Aminobutanoate. Reaction R01987. No gene is listed for this step.

Glycogen degradation, glycogen => glucose-6P (module M00855, partly present)
1. Starch <=> D-Glucose 1-phosphate. Starch + Orthophosphate <=> Amylose + D-Glucose 1-phosphate (R02111, EC 2.4.1.1). Catalysed by glycogen phosphorylase: K9D25_12215, glgP (K9D25_23415).
2. D-Glucose 1-phosphate <=> D-Glucose 6-phosphate (R08639, EC 5.4.2.2). Catalysed by phosphoglucomutase: K9D25_13605.

UDP-GalNAcA biosynthesis, UDP-GlcNAc => UDP-GalNAcA (module M01036, partly present)
1. UDP-N-acetyl-alpha-D-glucosamine <=> UDP-N-acetyl-2-amino-2-deoxy-D-glucuronate. UDP-N-acetyl-alpha-D-glucosamine + 2 NAD+ + H2O <=> UDP-N-acetyl-2-amino-2-deoxy-D-glucuronate + 2 NADH + 2 H+ (R00421, EC 1.1.1.136). Catalysed by UDP-N-acetyl-D-glucosamine/UDP-N-acetyl-D-galactosamine dehydrogenase: tviB (K9D25_08885).
2. UDP-N-acetyl-2-amino-2-deoxy-D-glucuronate <=> UDP-N-acetyl-D-galactosaminuronic acid. Reaction R08706. No gene is listed for this step.
3. From the substrate of step 1: UDP-N-acetyl-alpha-D-glucosamine <=> UDP-N-acetyl-D-galactosamine. Reaction R00418. No gene is listed for this step.
4. UDP-N-acetyl-D-galactosamine <=> UDP-N-acetyl-D-galactosaminuronic acid. UDP-N-acetyl-D-galactosamine + 2 NAD+ + H2O <=> UDP-N-acetyl-D-galactosaminuronic acid + 2 NADH + 2 H+ (R06894, EC 1.1.1.-). Catalysed by UDP-N-acetyl-D-glucosamine/UDP-N-acetyl-D-galactosamine dehydrogenase: tviB.

Further reactions
- trans-Hexadec-2-enoyl-CoA <=> (S)-3-Hydroxyhexadecanoyl-CoA. (S)-3-Hydroxyhexadecanoyl-CoA <=> trans-Hexadec-2-enoyl-CoA + H2O (R04738, EC 4.2.1.17). Catalysed by enoyl-CoA hydratase: K9D25_21015.
- trans-Tetradec-2-enoyl-CoA <=> (S)-3-Hydroxytetradecanoyl-CoA. (S)-3-Hydroxytetradecanoyl-CoA <=> trans-Tetradec-2-enoyl-CoA + H2O (R04740, EC 4.2.1.17). Catalysed by enoyl-CoA hydratase: K9D25_21015.
- 2-trans-Dodecenoyl-CoA <=> (S)-3-Hydroxydodecanoyl-CoA. (S)-3-Hydroxydodecanoyl-CoA <=> 2-trans-Dodecenoyl-CoA + H2O (R04170, EC 4.2.1.17). Catalysed by enoyl-CoA hydratase: K9D25_21015.
- trans-Dec-2-enoyl-CoA <=> (S)-Hydroxydecanoyl-CoA. (S)-Hydroxydecanoyl-CoA <=> trans-Dec-2-enoyl-CoA + H2O (R04744, EC 4.2.1.17). Catalysed by enoyl-CoA hydratase: K9D25_21015.
- trans-Oct-2-enoyl-CoA <=> (S)-3-Hydroxyoctanoyl-CoA. (S)-3-Hydroxyoctanoyl-CoA <=> trans-Oct-2-enoyl-CoA + H2O (R04746, EC 4.2.1.17). Catalysed by enoyl-CoA hydratase: K9D25_21015.
- trans-Hex-2-enoyl-CoA <=> (S)-Hydroxyhexanoyl-CoA. (S)-Hydroxyhexanoyl-CoA <=> trans-Hex-2-enoyl-CoA + H2O (R04749, EC 4.2.1.17). Catalysed by enoyl-CoA hydratase: K9D25_21015.
- 3-Oxohexanoyl-CoA <=> Butanoyl-CoA + Acetyl-CoA. Acetyl-CoA + Butanoyl-CoA <=> CoA + 3-Oxohexanoyl-CoA (R01177, EC 2.3.1.9). Catalysed by acetyl-CoA C-acetyltransferase: K9D25_00330, K9D25_10930, K9D25_21950.
- Crotonoyl-CoA <=> (S)-3-Hydroxybutanoyl-CoA. (S)-3-Hydroxybutanoyl-CoA <=> Crotonoyl-CoA + H2O (R03026, EC 4.2.1.150, 4.2.1.17). Catalysed by enoyl-CoA hydratase: K9D25_21015; short-chain-enoyl-CoA hydratase: K9D25_22000.
- 7,9,12-Octaketide intermediate 3 <=> Octaketide bicyclic intermediate. 7,9,12-Octaketide intermediate 3 <=> Octaketide bicyclic intermediate + H2O (R09305, EC 4.-.-.-). Catalysed by cyclase: K9D25_09215.
- Catechol <=> 2-Hydroxymuconate semialdehyde. Catechol + Oxygen <=> 2-Hydroxymuconate semialdehyde (R00816, EC 1.13.11.2). Catalysed by catechol 2,3-dioxygenase: K9D25_10245.
- 2-Hydroxymuconate <=> gamma-Oxalocrotonate (R03966, EC 5.3.2.6). Catalysed by 4-oxalocrotonate tautomerase: K9D25_11120.
- 4-Methylcatechol <=> 2-Hydroxy-5-methyl-cis,cis-muconic semialdehyde. 4-Methylcatechol + Oxygen <=> 2-Hydroxy-5-methyl-cis,cis-muconic semialdehyde (R05295, EC 1.13.11.2). Catalysed by catechol 2,3-dioxygenase: K9D25_10245.
- 2-Hydroxy-5-methyl-cis,cis-muconate <=> 2-Oxo-5-methyl-cis-muconate (R05389, EC 5.3.2.6). Catalysed by 4-oxalocrotonate tautomerase: K9D25_11120.
- 2-Oxoglutarate <=> L-Glutamate. L-Glutamate + NADP+ + H2O <=> 2-Oxoglutarate + Ammonia + NADPH + H+ (R00248, EC 1.4.1.13). Catalysed by glutamate synthase (NADPH) large chain: gltB (K9D25_11045); glutamate synthase (NADPH) small chain: K9D25_11040.
- 5'-Methylthioadenosine <=> 5-Methylthio-D-ribose. 5'-Methylthioadenosine + H2O <=> Adenine + 5-Methylthio-D-ribose (R01401, EC 3.2.2.9). Catalysed by adenosylhomocysteine nucleosidase: K9D25_14705.
- 5'-Methylthioadenosine <=> S-Methyl-5-thio-D-ribose 1-phosphate. 5'-Methylthioadenosine + Orthophosphate <=> Adenine + S-Methyl-5-thio-D-ribose 1-phosphate (R01402, EC 2.4.2.28). Catalysed by purine-nucleoside/S-methyl-5'-thioadenosine phosphorylase / adenosine deaminase: pgeF.
- Geranylgeranyl diphosphate <=> Prephytoene diphosphate. 2 Geranylgeranyl diphosphate <=> Diphosphate + Prephytoene diphosphate (R02065, EC 2.5.1.32). Catalysed by 15-cis-phytoene synthase: K9D25_14815.
- Prephytoene diphosphate <=> 15-cis-Phytoene. Prephytoene diphosphate <=> Diphosphate + 15-cis-Phytoene (R04218, EC 2.5.1.32). Catalysed by 15-cis-phytoene synthase: K9D25_14815.
- Phosphoenolpyruvate <=> Pyruvate. ATP + Pyruvate <=> ADP + Phosphoenolpyruvate (R00200, EC 2.7.1.40). Catalysed by pyruvate kinase: pyk (K9D25_09135), K9D25_10805.
- (5S,6S)-6-Amino-5-hydroxycyclohexa-1,3-diene-1-carboxylate <=> (1R,6S)-6-Amino-5-oxocyclohex-2-ene-1-carboxylate (R09707, EC 5.3.3.17). Catalysed by trans-2,3-dihydro-3-hydroxyanthranilate isomerase: K9D25_13340, K9D25_18555.
- 5-Aminopentanamide <=> 5-Aminopentanoate. 5-Aminopentanamide + H2O <=> 5-Aminopentanoate + Ammonia (R02273, EC 3.5.1.30). Catalysed by 5-aminopentanamidase: K9D25_16910.
- 5-Oxopentanoate <=> Glutarate. 5-Oxopentanoate + NAD+ + H2O <=> Glutarate + NADH + H+ (R02401, EC 1.2.1.20). Catalysed by succinate-semialdehyde dehydrogenase / glutarate-semialdehyde dehydrogenase: K9D25_00980, K9D25_03935, K9D25_07735, K9D25_18535, K9D25_20015.
- Glutarate <=> Glutaryl-CoA. Glutarate + Succinyl-CoA <=> Glutaryl-CoA + Succinate (R13035, EC 2.8.3.-). Catalysed by glutaryl-CoA transferase: K9D25_07060, K9D25_21435.
- Glutaryl-CoA <=> Crotonoyl-CoA. Glutaryl-CoA + Electron-transferring flavoprotein <=> Crotonoyl-CoA + Reduced electron-transferring flavoprotein + CO2 (R02488, EC 1.3.8.6). Catalysed by glutaryl-CoA dehydrogenase: K9D25_20045.
- 2-Succinylbenzoyl-CoA <=> 1,4-Dihydroxy-2-naphthoyl-CoA. 2-Succinylbenzoyl-CoA <=> 1,4-Dihydroxy-2-naphthoyl-CoA + H2O (R07263, EC 4.1.3.36). Catalysed by naphthoate synthase: K9D25_21975.
- D-Lysine <=> 6-Amino-2-oxohexanoate (R13034). Catalysed by D-lysine oxidase: K9D25_16360.
- Delta1-Piperideine-2-carboxylate <=> L-Pipecolate. L-Pipecolate + NADP+ <=> Delta1-Piperideine-2-carboxylate + NADPH + H+ (R02203, EC 1.5.1.21). Catalysed by delta1-piperideine-2-carboxylate reductase: K9D25_02040.
- L-2-Aminoadipate 6-semialdehyde <=> L-2-Aminoadipate (R13037). Catalysed by L-aminoadipate-semialdehyde dehydrogenase: K9D25_16315.
- D-Glycerate <=> 2-Phospho-D-glycerate. D-Glycerate + ATP <=> 2-Phospho-D-glycerate + ADP (R08572, EC 2.7.1.165). Catalysed by glycerate 2-kinase: K9D25_09395.
- Demethylmenaquinol <=> Menaquinol. Demethylmenaquinol + S-Adenosyl-L-methionine <=> Menaquinol + S-Adenosyl-L-homocysteine (R09736, EC 2.1.1.163). Catalysed by demethylmenaquinone methyltransferase / 2-methoxy-6-polyprenyl-1,4-benzoquinol methylase: ubiE.
- Xylitol <=> D-Xylulose. Xylitol + NAD+ <=> D-Xylulose + NADH + H+ (R01896, EC 1.1.1.9). Catalysed by D-xylulose reductase: K9D25_19780.
- D-Xylulose <=> D-Xylulose 5-phosphate. ATP + D-Xylulose <=> ADP + D-Xylulose 5-phosphate (R01639, EC 2.7.1.17). Catalysed by xylulokinase: K9D25_04530, xylB (K9D25_12310).
- trans-Cinnamate <=> cis-3-(3-Carboxyethenyl)-3,5-cyclohexadiene-1,2-diol. trans-Cinnamate + Oxygen + NADH + H+ <=> cis-3-(3-Carboxyethenyl)-3,5-cyclohexadiene-1,2-diol + NAD+ (R06783, EC 1.14.12.19). Catalysed by 3-phenylpropionate/trans-cinnamate dioxygenase ferredoxin reductase component: K9D25_00305.
- 5-Carboxy-2-pentenoyl-CoA <=> (3S)-3-Hydroxyadipyl-CoA. 5-Carboxy-2-pentenoyl-CoA + H2O <=> (3S)-3-Hydroxyadipyl-CoA (R06942, EC 4.2.1.17). Catalysed by enoyl-CoA hydratase: K9D25_21015.
- (3S)-3-Hydroxyadipyl-CoA <=> 3-Oxoadipyl-CoA. (3S)-3-Hydroxyadipyl-CoA + NAD+ <=> 3-Oxoadipyl-CoA + NADH + H+ (R06941, EC 1.1.1.157). Catalysed by 3-hydroxybutyryl-CoA dehydrogenase: K9D25_07355, K9D25_21960, K9D25_21995.
- Coproporphyrin III <=> Fe-coproporphyrin III. Fe-coproporphyrin III + 2 H+ <=> Coproporphyrin III + Fe2+ (R11329, EC 4.99.1.9). Catalysed by protoporphyrin/coproporphyrin ferrochelatase: hemH.
- 2,5-Diamino-6-(5-phospho-D-ribosylamino)pyrimidin-4(3H)-one <=> 2,5-Diamino-6-(5-phospho-D-ribitylamino)pyrimidin-4(3H)-one. 2,5-Diamino-6-(5-phospho-D-ribosylamino)pyrimidin-4(3H)-one + NADH + H+ <=> 2,5-Diamino-6-(5-phospho-D-ribitylamino)pyrimidin-4(3H)-one + NAD+ (R09375, EC 1.1.1.302). Catalysed by 2,5-diamino-6-(ribosylamino)-4(3H)-pyrimidinone 5'-phosphate reductase: K9D25_06785.
- L-Formylkynurenine <=> L-Kynurenine. L-Formylkynurenine + H2O <=> Formate + L-Kynurenine (R01959, EC 3.5.1.9). Catalysed by arylformamidase: K9D25_18540.
- L-Leucine <=> 4-Methyl-2-oxopentanoate. L-Leucine + 2-Oxoglutarate <=> 4-Methyl-2-oxopentanoate + L-Glutamate (R01090, EC 2.6.1.42). Catalysed by branched-chain amino acid aminotransferase: K9D25_12720, K9D25_13465, K9D25_20720.
- Oxaloacetate <=> L-Aspartate. L-Aspartate + 2-Oxoglutarate <=> Oxaloacetate + L-Glutamate (R00355, EC 2.6.1.1). Catalysed by aspartate aminotransferase: K9D25_13075.
- CO2 <=> Formylmethanofuran. Formylmethanofuran + 2 Oxidized ferredoxin + H2O <=> Methanofuran + 2 Reduced ferredoxin + CO2 + 2 H+ (R03015, EC 1.2.7.12). Catalysed by formylmethanofuran dehydrogenase subunit A: K9D25_20160; formylmethanofuran dehydrogenase subunit B: K9D25_20165; formylmethanofuran dehydrogenase subunit C: K9D25_20150.
- Formylmethanofuran <=> 5-Formyl-5,6,7,8-tetrahydromethanopterin. Formylmethanofuran + 5,6,7,8-Tetrahydromethanopterin <=> Methanofuran + 5-Formyl-5,6,7,8-tetrahydromethanopterin (R03390, EC 2.3.1.101). Catalysed by formylmethanofuran--tetrahydromethanopterin N-formyltransferase: fhcD (K9D25_20155).
- 5-Formyl-5,6,7,8-tetrahydromethanopterin <=> 5,10-Methenyltetrahydromethanopterin. 5,10-Methenyltetrahydromethanopterin + H2O <=> 5-Formyl-5,6,7,8-tetrahydromethanopterin + H+ (R03464, EC 3.5.4.27). Catalysed by methenyltetrahydromethanopterin cyclohydrolase: mch (K9D25_20190).
- Glycine <=> 5-Aminolevulinate. Succinyl-CoA + Glycine <=> 5-Aminolevulinate + CoA + CO2 (R00830, EC 2.3.1.37). Catalysed by 5-aminolevulinate synthase: hemA (K9D25_02430).
- Sirohydrochlorin <=> Siroheme. Siroheme + 2 H+ <=> Fe2+ + Sirohydrochlorin (R02864, EC 4.99.1.4). Catalysed by uroporphyrin-III C-methyltransferase / precorrin-2 dehydrogenase / sirohydrochlorin ferrochelatase: cysG.
- N-Acetyl-L-citrulline <=> L-Citrulline. N-Acetyl-L-citrulline + H2O <=> Acetate + L-Citrulline (R09107, EC 3.5.1.16). Catalysed by acetylornithine deacetylase: argE.
- Anthraniloyl-CoA <=> 2-Methylquinolin-4-ol. Anthraniloyl-CoA + 2 Malonyl-CoA <=> 2-Methylquinolin-4-ol + 3 CO2 + 3 CoA (R12049, EC 2.3.1.-). Catalysed by acyl carrier protein: K9D25_00465, K9D25_18820.
- Indoleglycerol phosphate <=> Indole. Indoleglycerol phosphate <=> Indole + D-Glyceraldehyde 3-phosphate (R02340, EC 4.2.1.20). Catalysed by tryptophan synthase alpha chain: trpA; tryptophan synthase beta chain: trpB.
- 7-Cyano-7-carbaguanine <=> 7-Aminomethyl-7-carbaguanine. 7-Aminomethyl-7-carbaguanine + 2 NADP+ <=> 7-Cyano-7-carbaguanine + 2 NADPH + 2 H+ (R07605, EC 1.7.1.13). Catalysed by 7-cyano-7-deazaguanine reductase: queF (K9D25_15155).
- Acetate <=> Acetyl-CoA. ATP + Acetate + CoA <=> AMP + Diphosphate + Acetyl-CoA (R00235, EC 6.2.1.1). Catalysed by acetyl-CoA synthetase: acs (K9D25_10595).
- 2-Amino-3-carboxymuconate semialdehyde <=> 2-Aminomuconate semialdehyde. 2-Amino-3-carboxymuconate semialdehyde <=> 2-Aminomuconate semialdehyde + CO2 (R04323, EC 4.1.1.45). Catalysed by aminocarboxymuconate-semialdehyde decarboxylase: K9D25_08285.
- 5,10-Methylenetetrahydrofolate <=> 5-Methyltetrahydrofolate. 5-Methyltetrahydrofolate + NAD+ <=> 5,10-Methylenetetrahydrofolate + NADH + H+ (R07168, EC 1.5.1.54). Catalysed by methylenetetrahydrofolate reductase (NADH): metF (K9D25_13295).
- 5-Aminopentanal <=> 5-Aminopentanoate. 5-Aminopentanal + NAD+ + H2O <=> 5-Aminopentanoate + NADH + H+ (R12215, EC 1.2.1.19). Catalysed by aminobutyraldehyde dehydrogenase: K9D25_00275.
- Thiamin monophosphate <=> Thiamine. Thiamin monophosphate + H2O <=> Thiamine + Orthophosphate (R02135, EC 3.1.3.1). Catalysed by alkaline phosphatase: K9D25_05605.
- 2-trans,6-trans-Farnesal <=> Farnesoic acid. 2-trans,6-trans-Farnesal + NAD+ + H2O <=> Farnesoic acid + NADH + H+ (R08146, EC 1.2.1.3). Catalysed by aldehyde dehydrogenase (NAD+): K9D25_00995, K9D25_01285, K9D25_21455, K9D25_22560, K9D25_22750.
- Urate <=> 5-Hydroxyisourate. Urate + Oxygen + H2O <=> 5-Hydroxyisourate + Hydrogen peroxide (R02106, EC 1.7.3.3). Catalysed by urate oxidase: pucL (K9D25_07670).
- 5-Hydroxy-2-oxo-4-ureido-2,5-dihydro-1H-imidazole-5-carboxylate <=> (S)-Allantoin. 5-Hydroxy-2-oxo-4-ureido-2,5-dihydro-1H-imidazole-5-carboxylate <=> (S)-Allantoin + CO2 (R06604, EC 4.1.1.97). Catalysed by 2-oxo-4-hydroxy-4-carboxy-5-ureidoimidazoline decarboxylase: uraD (K9D25_07690).
- (S)-Allantoin <=> Allantoate. (S)-Allantoin + H2O <=> Allantoate (R02425, EC 3.5.2.5). Catalysed by allantoinase: puuE (K9D25_10220), puuE (K9D25_18490).
- Nicotinate <=> 6-Hydroxynicotinate. Nicotinate + H2O + 2 Ferricytochrome <=> 6-Hydroxynicotinate + 2 Ferrocytochrome + 2 H+ (R09473, EC 1.17.2.1). Catalysed by nicotinate dehydrogenase subunit A: K9D25_22345; nicotinate dehydrogenase subunit B: K9D25_22340.
- Maleic acid <=> Fumarate (R01087, EC 5.2.1.1). Catalysed by maleate isomerase: K9D25_04115, K9D25_22005.
- L-Threonine <=> 2-Oxobutanoate. L-Threonine <=> 2-Oxobutanoate + Ammonia (R00996, EC 4.3.1.19). Catalysed by threonine dehydratase: eutB, K9D25_14110, K9D25_16440.
- S-Adenosyl-L-homocysteine <=> S-Ribosyl-L-homocysteine. S-Adenosyl-L-homocysteine + H2O <=> S-Ribosyl-L-homocysteine + Adenine (R00194, EC 3.2.2.9). Catalysed by adenosylhomocysteine nucleosidase: K9D25_14705.
- Ammonia <=> L-Glutamine. ATP + L-Glutamate + Ammonia <=> ADP + Orthophosphate + L-Glutamine (R00253, EC 6.3.1.2). Catalysed by glutamine synthetase: K9D25_00740, K9D25_01450, glnA (K9D25_13695), K9D25_19295.
- (2R)-3-Sulfolactate <=> 3-Sulfopyruvate. (2R)-3-Sulfolactate + NAD+ <=> 3-Sulfopyruvate + NADH + H+ (R07136, EC 1.1.1.337, 1.1.1.37). Catalysed by malate dehydrogenase: mdh; L-2-hydroxycarboxylate dehydrogenase (NAD+): K9D25_08275.
- L-Tyrosine <=> 3-(4-Hydroxyphenyl)pyruvate. L-Tyrosine + 2-Oxoglutarate <=> 3-(4-Hydroxyphenyl)pyruvate + L-Glutamate (R00734, EC 2.6.1.1, 2.6.1.9). Catalysed by aspartate aminotransferase: K9D25_13075; histidinol-phosphate aminotransferase: hisC.
- 3-Oxopropanoate <=> Acetyl-CoA. 3-Oxopropanoate + CoA + NAD+ <=> Acetyl-CoA + CO2 + NADH + H+ (R00705, EC 1.2.1.18, 1.2.1.27). Catalysed by malonate-semialdehyde dehydrogenase (acetylating) / methylmalonate-semialdehyde dehydrogenase: K9D25_07320.
- 3-Oxopropanoate <=> Acetyl-CoA. 3-Oxopropanoate + CoA + NADP+ <=> Acetyl-CoA + CO2 + NADPH + H+ (R00706, EC 1.2.1.18). Catalysed by malonate-semialdehyde dehydrogenase (acetylating) / methylmalonate-semialdehyde dehydrogenase: K9D25_07320.
- Reduced FMN <=> FMN. Reduced FMN + NAD+ <=> FMN + NADH + H+ (R05705, EC 1.5.1.36). Catalysed by flavin-dependent trigonelline monooxygenase, reductase component: K9D25_15530.
- Cyclohexane-1-carboxylate <=> Cyclohexane-1-carbonyl-CoA. Cyclohexane-1-carboxylate + CoA + ATP <=> Cyclohexane-1-carbonyl-CoA + AMP + Diphosphate (R05620, EC 6.2.1.-). Catalysed by cyclohexanecarboxylate-CoA ligase: K9D25_22010.
- Uracil <=> (Z)-3-Ureidoacrylate peracid. Uracil + Reduced FMN + Oxygen <=> (Z)-3-Ureidoacrylate peracid + FMN (R09936, EC 1.14.99.46). Catalysed by flavin reductase: K9D25_07695, K9D25_22565.
- 3-Aminopropanal <=> beta-Alanine. 3-Aminopropanal + NAD+ + H2O <=> beta-Alanine + NADH + H+ (R00904, EC 1.2.1.3). Catalysed by aldehyde dehydrogenase (NAD+): K9D25_00995, K9D25_01285, K9D25_21455, K9D25_22560, K9D25_22750.
- UDP-2-acetamido-2-deoxy-alpha-D-ribo-hex-3-uluronate <=> UDP-2-acetamido-3-amino-2,3-dideoxy-alpha-D-glucuronate. UDP-2-acetamido-2-deoxy-alpha-D-ribo-hex-3-uluronate + L-Glutamate <=> UDP-2-acetamido-3-amino-2,3-dideoxy-alpha-D-glucuronate + 2-Oxoglutarate (R10141, EC 2.6.1.98). Catalysed by UDP-2-acetamido-2-deoxy-ribo-hexuluronate aminotransferase: K9D25_13535.
- GDP-mannose <=> GDP-4-dehydro-6-deoxy-D-mannose. GDP-mannose <=> GDP-4-dehydro-6-deoxy-D-mannose + H2O (R00888, EC 4.2.1.47). Catalysed by GDPmannose 4,6-dehydratase: gmd (K9D25_10730).
- 1D-myo-Inositol 3-phosphate <=> myo-Inositol. 1D-myo-Inositol 3-phosphate + H2O <=> myo-Inositol + Orthophosphate (R01187, EC 3.1.3.25). Catalysed by myo-inositol-1(or 4)-monophosphatase: K9D25_04860, K9D25_09600, K9D25_19740.
- Glycerone <=> Glycerone phosphate. ATP + Glycerone <=> ADP + Glycerone phosphate (R01011, EC 2.7.1.29). Catalysed by glycerone kinase: K9D25_04365.
- Agmatine <=> Putrescine. Agmatine + H2O <=> Putrescine + Urea (R01157, EC 3.5.3.11). Catalysed by agmatinase: K9D25_02420, K9D25_04090, speB (K9D25_13620), K9D25_16675.
- gamma-L-Glutamylputrescine <=> gamma-Glutamyl-gamma-aminobutyraldehyde. gamma-L-Glutamylputrescine + H2O + Oxygen <=> gamma-Glutamyl-gamma-aminobutyraldehyde + Ammonia + Hydrogen peroxide (R07415, EC 1.4.3.-). Catalysed by gamma-glutamylputrescine oxidase: K9D25_01475, K9D25_23385.
- D-arabino-Hex-3-ulose 6-phosphate <=> D-Fructose 6-phosphate (R05339, EC 5.3.1.27). Catalysed by 6-phospho-3-hexuloisomerase: K9D25_19750.
- Dihydrolipoylprotein <=> Lipoylprotein. Dihydrolipoylprotein + NAD+ <=> Lipoylprotein + NADH + H+ (R03815, EC 1.8.1.4). Catalysed by dihydrolipoyl dehydrogenase: lpdA.
- D-Galactose <=> alpha-D-Galactose (R10619, EC 5.1.3.3). Catalysed by aldose 1-epimerase: K9D25_13820.
- 2-Oxo-2,3-dihydrofuran-5-acetate <=> 3-Oxoadipate. 2-Oxo-2,3-dihydrofuran-5-acetate + H2O <=> 3-Oxoadipate (R02991, EC 3.1.1.24). Catalysed by 3-oxoadipate enol-lactonase: K9D25_08390, K9D25_22290.
- 1-Acyl-sn-glycerol 3-phosphate <=> Phosphatidate. Phosphatidate + CoA <=> 1-Acyl-sn-glycerol 3-phosphate + Acyl-CoA (R02241, EC 2.3.1.51). Catalysed by 1-acyl-sn-glycerol-3-phosphate acyltransferase: K9D25_00300.
- (S)-1-Pyrroline-5-carboxylate <=> L-Proline. L-Proline + NAD+ <=> (S)-1-Pyrroline-5-carboxylate + NADH + H+ (R01248, EC 1.5.1.2). Catalysed by pyrroline-5-carboxylate reductase: proC.
- Prephenate <=> Phenylpyruvate. Prephenate <=> Phenylpyruvate + H2O + CO2 (R01373, EC 4.2.1.51). Catalysed by prephenate dehydratase: K9D25_11150.
- Phenylpyruvate <=> L-Phenylalanine. L-Phenylalanine + 2-Oxoglutarate <=> Phenylpyruvate + L-Glutamate (R00694, EC 2.6.1.1, 2.6.1.9). Catalysed by aspartate aminotransferase: K9D25_13075; histidinol-phosphate aminotransferase: hisC.
- Prephenate <=> 3-(4-Hydroxyphenyl)pyruvate. Prephenate + NAD+ <=> 3-(4-Hydroxyphenyl)pyruvate + CO2 + NADH + H+ (R01728, EC 1.3.1.12). Catalysed by cyclohexadieny/prephenate dehydrogenase: K9D25_07305.
- L-Arogenate <=> L-Tyrosine. L-Arogenate + NAD+ <=> L-Tyrosine + CO2 + NADH + H+ (R00732, EC 1.3.1.43). Catalysed by cyclohexadieny/prephenate dehydrogenase: K9D25_07305.
- Toluene <=> Benzyl alcohol. Benzyl alcohol + 2 Oxidized ferredoxin + H2O <=> Toluene + Oxygen + 2 Reduced ferredoxin + 2 H+ (R02550, EC 1.14.13.-). Catalysed by toluene monooxygenase system protein A: K9D25_20300, K9D25_21365; toluene monooxygenase system protein B: K9D25_20295, K9D25_21360; toluene monooxygenase system ferredoxin subunit: K9D25_20290, K9D25_21355; toluene monooxygenase system protein D: K9D25_20285, K9D25_21350; toluene monooxygenase system protein E: K9D25_20280, K9D25_21345.
- L-Arogenate <=> L-Phenylalanine. L-Arogenate <=> L-Phenylalanine + H2O + CO2 (R00691, EC 4.2.1.51). Catalysed by prephenate dehydratase: K9D25_11150.
- L-Ornithine <=> Putrescine. L-Ornithine <=> Putrescine + CO2 (R00670, EC 4.1.1.17). Catalysed by ornithine decarboxylase: K9D25_05090.
- Methanol <=> Formaldehyde. Methanol + 2 Ferricytochrome cL <=> Formaldehyde + 2 Ferrocytochrome cL + 2 H+ (R01146, EC 1.1.2.10, 1.1.2.7). Catalysed by methanol dehydrogenase (cytochrome c) subunit 1: K9D25_15345; methanol dehydrogenase (cytochrome c) subunit 2: K9D25_15360; lanthanide-dependent methanol dehydrogenase: K9D25_19075.
- Thiosulfate <=> Tetrathionate. 2 Thiosulfate + 2 Ferricytochrome c <=> Tetrathionate + 2 Ferrocytochrome c (R00029, EC 1.8.2.2). Catalysed by thiosulfate dehydrogenase: K9D25_13205.
- Ubiquinone + NADH + H+ => Ubiquinol + NAD+. Ubiquinone + NADH + H+ + 4 H+ <=> Ubiquinol + NAD+ + 4 H+ (R11945, EC 7.1.1.2). Catalysed by NADH-quinone oxidoreductase subunit A: K9D25_14850; NADH-quinone oxidoreductase subunit B: K9D25_14855; NADH-quinone oxidoreductase subunit C: K9D25_14860; NADH-quinone oxidoreductase subunit D: K9D25_14865; NADH-quinone oxidoreductase subunit E: nuoE (K9D25_14870); NADH-quinone oxidoreductase subunit F: nuoF (K9D25_14875); NADH-quinone oxidoreductase subunit G: nuoG (K9D25_14880); NADH-quinone oxidoreductase subunit H: nuoH (K9D25_14885); NADH-quinone oxidoreductase subunit I: nuoI (K9D25_14895); NADH-quinone oxidoreductase subunit J: K9D25_14900; NADH-quinone oxidoreductase subunit K: nuoK (K9D25_14905); NADH-quinone oxidoreductase subunit L: nuoL (K9D25_14910); NADH-quinone oxidoreductase subunit M: K9D25_14915; NADH-quinone oxidoreductase subunit N: nuoN (K9D25_14920).
- D-Ribose 5-phosphate <=> 5-Phospho-alpha-D-ribose 1-diphosphate. ATP + D-Ribose 5-phosphate <=> AMP + 5-Phospho-alpha-D-ribose 1-diphosphate (R01049, EC 2.7.6.1). Catalysed by ribose-phosphate pyrophosphokinase: K9D25_12650.
- Thiosulfate <=> Sulfate. Thiosulfate + 5 H2O + 8 Ferricytochrome c <=> 2 Sulfate + 8 Ferrocytochrome c + 10 H+ (R10151). Catalysed by L-cysteine S-thiosulfotransferase: soxA (K9D25_03385); L-cysteine S-thiosulfotransferase: soxX (K9D25_03370); sulfur-oxidizing protein SoxY: K9D25_03375, K9D25_18950; sulfur-oxidizing protein SoxZ: soxZ (K9D25_03380).
- Hydrogen sulfide <=> Sulfur. Hydrogen sulfide + 2 Ferricytochrome c <=> Sulfur + 2 Ferrocytochrome c + 2 H+ (R09499, EC 1.8.2.3). Catalysed by sulfide dehydrogenase [flavocytochrome c] flavoprotein chain: K9D25_03365; cytochrome subunit of sulfide dehydrogenase: K9D25_03360.
- 2-Oxoadipate <=> Glutaryl-CoA. 2-Oxoadipate + CoA + NAD+ <=> Glutaryl-CoA + CO2 + NADH + H+ (R01933, EC 1.2.1.-). Catalysed by dihydrolipoyl dehydrogenase: lpdA; 2-oxoglutarate dehydrogenase E2 component (dihydrolipoamide succinyltransferase): odhB.
- Malonyl-[acyl-carrier protein] + Hexadecanoyl-[acp] <=> 3-Oxostearoyl-[acp]. Hexadecanoyl-[acp] + Malonyl-[acyl-carrier protein] <=> 3-Oxostearoyl-[acp] + Acyl-carrier protein + CO2 (R07762, EC 2.3.1.179, 2.3.1.41). Catalysed by 3-oxoacyl-[acyl-carrier-protein] synthase I: fabB; 3-oxoacyl-[acyl-carrier-protein] synthase II: fabF, K9D25_19265, K9D25_19270.
- 3-Oxostearoyl-[acp] <=> (3R)-3-Hydroxyoctadecanoyl-[acyl-carrier protein]. 3-Oxostearoyl-[acp] + NADPH + H+ <=> (3R)-3-Hydroxyoctadecanoyl-[acyl-carrier protein] + NADP+ (R07763, EC 1.1.1.100). Catalysed by 3-oxoacyl-[acyl-carrier protein] reductase: fabG, K9D25_06750, K9D25_13635, K9D25_19275, K9D25_19925.
- (3R)-3-Hydroxyoctadecanoyl-[acyl-carrier protein] <=> (2E)-Octadecenoyl-[acp]. (3R)-3-Hydroxyoctadecanoyl-[acyl-carrier protein] <=> (2E)-Octadecenoyl-[acp] + H2O (R07764, EC 2.3.1.-, 4.2.1.-). Catalysed by 3-hydroxyacyl-[acyl-carrier-protein] dehydratase: fabZ, K9D25_19260.
- (2E)-Octadecenoyl-[acp] <=> Octadecanoyl-[acyl-carrier protein]. (2E)-Octadecenoyl-[acp] + NADH + H+ <=> Octadecanoyl-[acyl-carrier protein] + NAD+ (R07765, EC 1.3.1.9). Catalysed by enoyl-[acyl-carrier protein] reductase I: fabI.
- Retinol <=> Retinal. Retinol + NAD+ <=> Retinal + NADH + H+ (R02124, EC 1.1.1.1). Catalysed by S-(hydroxymethyl)glutathione dehydrogenase / alcohol dehydrogenase: K9D25_06515; alcohol dehydrogenase, propanol-preferring: K9D25_09095.
- CoA <=> Acyl-carrier protein. CoA + Apo-[acyl-carrier protein] <=> Adenosine 3',5'-bisphosphate + Acyl-carrier protein (R01625, EC 2.7.8.7). Catalysed by holo-[acyl-carrier protein] synthase: acpS (K9D25_16485).
- Pantetheine 4'-phosphate <=> Dephospho-CoA. Dephospho-CoA + H2O <=> Pantetheine 4'-phosphate + AMP (R03036, EC 3.6.1.9). Catalysed by nucleoside triphosphate diphosphatase: mazG (K9D25_15290).
- Acetyl-CoA <=> Malonyl-CoA. Malonyl-CoA <=> Acetyl-CoA + CO2 (R00233, EC 4.1.1.9). Catalysed by malonyl-CoA decarboxylase: K9D25_13425.
- Acetoacetyl-CoA <=> Acetoacetate. Succinyl-CoA + Acetoacetate <=> Succinate + Acetoacetyl-CoA (R00410, EC 2.8.3.5). Catalysed by 3-oxoacid CoA-transferase subunit A: K9D25_22120; 3-oxoacid CoA-transferase subunit B: K9D25_22115.
- Acetoacetyl-CoA <=> Acetoacetate. ATP + Acetoacetate + CoA <=> AMP + Diphosphate + Acetoacetyl-CoA (R01357, EC 6.2.1.16). Catalysed by acetoacetyl-CoA synthetase: K9D25_20885.
- Acetoacetyl-CoA <=> (S)-3-Hydroxybutanoyl-CoA. (S)-3-Hydroxybutanoyl-CoA + NADP+ <=> Acetoacetyl-CoA + NADPH + H+ (R01976, EC 1.1.1.157). Catalysed by 3-hydroxybutyryl-CoA dehydrogenase: K9D25_07355, K9D25_21960, K9D25_21995.
- (R)-3-Hydroxybutanoyl-CoA <=> Poly-beta-hydroxybutyrate. n (R)-3-Hydroxybutanoyl-CoA <=> Poly-beta-hydroxybutyrate + n CoA (R04254, EC 2.3.1.304). Catalysed by poly[(R)-3-hydroxyalkanoate] polymerase subunit PhaC: K9D25_04465, phaC (K9D25_18095).
